Ubiquinone and other terpenoid-quinone biosynthesis in Phocaeicola coprocola CAG:162
Subsystem of 1263040.0 (lanl/friendlyNets), a genome-scale metabolic model of Phocaeicola coprocola CAG:162. It holds 12 reactions and 9 genes.
The model file names no subsystems; reactions are grouped by the subsystem or pathway that their identifiers have in BiGG, VMH, KEGG or MetaCyc, so a group may be only a fragment of its pathway.

reaction | equation | compartment | EC | gene rule | PMID
rxn00527_c0: L-Tyrosine:2-oxoglutarate aminotransferase | 2-Oxoglutarate + L-Tyrosine <-> L-Glutamate + p-hydroxyphenylpyruvate | cytosol | 2.6.1.1, 2.6.1.5, 2.6.1.57 | CDA73782.1 or CDA73782.1 or CDA70295.1 or CDA73782.1 or CDA72694.1 | -
rxn01258_c0: Chorismate hydroxymutase | Chorismate <-> Isochorismate | cytosol | 5.4.4.2, 5.4.99.6 | CDA71317.1 or CDA71317.1 | -
rxn11702_c0: 2-succinyl-5-enolpyruvyl-6-hydroxy-3-cyclohexene-1-carboxylate synthase | Isochorismate + 2-Oxoglutarate + H+ -> 2-Succinyl-5-enolpyruvyl-6-hydroxy-3-cyclohexene-1-carboxylate + CO2 | cytosol | 2.2.1.9 | CDA71312.1 | -
rxn11703_c0: 2-succinyl-6-hydroxy-2,4-cyclohexadiene-1-carboxylate synthase | 2-Succinyl-5-enolpyruvyl-6-hydroxy-3-cyclohexene-1-carboxylate -> Pyruvate + SHCHC | cytosol | 4.2.99.20 | - | -
rxn02832_c0: (1R,6R)-6-hydroxy-2-succinylcyclohexa-2,4-diene-1-carboxylate hydrolyase (2-succinylbenzoate-forming) | SHCHC -> H2O + Succinylbenzoate | cytosol | 4.2.1.113 | CDA71304.1 | -
rxn02831_c0: O-Succinylbenzoate:CoA ligase (AMP-forming) | Succinylbenzoate + ATP + CoA -> PPi + AMP + H+ + Succinylbenzoyl-CoA | cytosol | 6.2.1.26 | CDA71301.1 | -
rxn05024_c0: 4-(2-carboxyphenyl)-4-oxobutanoyl-CoA dehydratase (cyclizing) | H+ + Succinylbenzoyl-CoA -> 1,4-Dihydroxy-2-naphthoyl-CoA + H2O | cytosol | 4.1.3.36 | CDA71307.1 | -
rxn00966_c0: chorismate pyruvate-lyase (4-hydroxybenzoate-forming) | Chorismate -> 4-Hydroxybenzoate + Pyruvate | cytosol | 4.1.3.40 | - | -
rxn03893_c0: all-trans-octaprenyl-diphosphate:4-hydroxybenzoate 3-octaprenyltransferase | 4-Hydroxybenzoate + Farnesylfarnesylgeraniol -> 3-Octaprenyl-4-hydroxybenzoate + PPi + H+ | cytosol | 2.5.1.-, 2.5.1.39 | - | -
rxn03396_c0: rxn03396 | 2-Octaprenyl-6-methoxyphenol + NADPH + O2 -> H2O + NADP + H+ + 2-Octaprenyl-6-methoxy-1,4-benzoquinone | cytosol | 1.14.13.- | - | -
rxn03397_c0 | 2-Octaprenyl-6-methoxy-1,4-benzoquinone + S-Adenosyl-L-methionine -> 2-Octaprenyl-3-methyl-6-methoxy-1,4-benzoquinone + S-Adenosyl-homocysteine + H+ | cytosol | 2.1.1.201 | CDA70474.1 | -
rxn04139_c0: 2-Octaprenyl-3-methyl-6-methoxy-1,4-benzoquinone ,NADPH2:oxygen oxidoreductase | NADPH + O2 + H+ + 2-Octaprenyl-3-methyl-6-methoxy-1,4-benzoquinone -> 2-Octaprenyl-3-methyl-5-hydroxy-6-methoxy-1,4-benzoquinone + H2O + NADP | cytosol | 1.14.13.- | - | -

Genes: CDA70474.1, CDA73782.1, CDA70295.1, CDA72694.1, CDA71312.1, CDA71307.1, CDA71301.1, CDA71317.1, CDA71304.1